D-Glutamine and D-glutamate metabolism in Xanthomonas translucens pv. undulosa
Subsystem of KBase model GCF_001021935.1, a genome-scale metabolic model of Xanthomonas translucens pv. undulosa. It holds 3 reactions and 2 genes.
The model file names no subsystems; reactions are grouped by the subsystem or pathway that their identifiers have in BiGG, VMH, KEGG or MetaCyc, so a group may be only a fragment of its pathway.

reaction | equation | compartment | EC | gene rule | PMID
UDP-N-acetylmuramate:L-alanine ligase (ADP-forming) | ATP + L-Alanine + UDP-MurNAc → ADP + Phosphate + H+ + UDP-N-acetylmuramoyl-L-alanine | cytosol | 6.3.2.8 | FD63_RS15450 | -
UDP-N-acetylmuramoyl-L-alanine:D-glutamate ligase(ADP-forming) | ATP + D-Glutamate + UDP-N-acetylmuramoyl-L-alanine → ADP + Phosphate + H+ + UDP-N-acetylmuramoyl-L-alanyl-D-glutamate | cytosol | 6.3.2.9 | FD63_RS12445 | -
glutamate racemase | L-Glutamate → D-Glutamate | cytosol | 5.1.1.3 | - | -